One subsystem of 4_gapfilling_aucome (AuReMe/MeneVal), a genome-scale metabolic model of an organism or community that the file does not name: 4 reactions and 1 gene.

1. RXN-11409
   GTP + 2 hydroxyl radical → 8-oxo-GTP + H2O  (cytosol)

2. RXN-11410
   dGTP + 2 hydroxyl radical → 8-oxo-dGTP + H2O  (cytosol)

3. 8-oxo-dGDP phosphatase
   8-oxo-dGDP + H2O → 8-oxo-dGMP + phosphate + H+  (cytosol)
   Genes: c0117

4. RXN-14002
   H2O + 8-oxo-GDP → 8-oxo-GMP + H+ + phosphate  (cytosol)
   Genes: c0117

Subsystem: 8-oxo-(d)GTP detoxification II